Phosphatidylethanolamine Biosynthesis PE(22:1(13Z)/20:1(11Z)) (SMP0015677, PW016549)

Organism: Homo sapiens
Category: Metabolic

Description
Phosphatidylethanolamines (PE) are a class of phospholipids that incorporate a phosphoric acid headgroup into a diacylglycerol backbone. They are the second most abundant phospholipid in eukaryotic cell membranes, and contrary to phosphatidylcholine, it is concentrated with phosphatidylserine in the cell membrane's inner leaflet. In Homo sapiens, there exist two phosphatidylethanolamine biosynthesis pathways. In the visualization, all enzymes that are dark green in colour are membrane-localized. The first pathway synthesizes phosphatidylethanolamine from ethanolamine via the Kennedy pathway. First, the cytosol-localized enzyme choline/ethanolamine kinase catalyzes the conversion of choline into phosphocholine. Second, choline-phosphate cytidylyltransferase, localized to the endoplasmic reticulum membrane, catalyzes the conversion of phosphocholine to CDP-choline. Last, choline/ethanolaminephosphotransferase catalyzes phosphatidylcholine biosynthesis from CDP-choline. It requires either magnesium or manganese ions as cofactors. Phosphatidylethanolamine is also synthesized from phosphatidylserine at the mitochondrial inner membrane by phosphatidylserine decarboxylase. Phosphatidylserine, itself, is synthesized using a base-exchange reaction with phosphatidylcholine. This reaction is catalyzed by phosphatidylserine synthase which is located in the endoplasmic reticulum membrane.

Reactions
1. L-Serine + PC(22:1(13Z)/20:1(11Z)) => Choline + PS(22:1(13Z)/20:1(11Z)); enzyme: Phosphatidylserine synthase 1 (PTDSS1); EC 2.7.8.-
2. PS(22:1(13Z)/20:1(11Z)) => PE(22:1(13Z)/20:1(11Z)) + Carbon dioxide; enzyme: Phosphatidylserine decarboxylase proenzyme (PISD)
3. Ethanolamine + Adenosine triphosphate => Adenosine diphosphate + Hydrogen Ion + O-Phosphoethanolamine; enzyme: Choline kinase alpha (CHKA); EC 2.7.1.82
4. Cytidine triphosphate + O-Phosphoethanolamine => CDP-Ethanolamine + Pyrophosphate; enzyme: Ethanolamine-phosphate cytidylyltransferase (PCYT2); EC 2.7.7.14
5. CDP-Ethanolamine + DG(22:1(13Z)/20:1(11Z)/0:0) => Cytidine monophosphate + PE(22:1(13Z)/20:1(11Z)); enzyme: Choline/ethanolaminephosphotransferase 1 (CEPT1)

Linked pathways
Phosphatidylcholine Biosynthesis via PC(22:1(13Z)/20:1(11Z))

Proteins
Phosphatidylserine synthase 1 (PTDSS1, P48651); Phosphatidylserine decarboxylase proenzyme (PISD, Q9UG56); Ethanolamine-phosphate cytidylyltransferase (PCYT2, Q99447); Choline/ethanolaminephosphotransferase 1 (CEPT1, Q9Y6K0); Choline kinase alpha (CHKA, P35790)

Metabolites
Adenosine diphosphate; Adenosine triphosphate; CDP-Ethanolamine; Carbon dioxide; Choline; Cytidine monophosphate; Cytidine triphosphate; DG(22:1(13Z)/20:1(11Z)/0:0); Ethanolamine; Hydrogen Ion; L-Serine; O-Phosphoethanolamine; PC(22:1(13Z)/20:1(11Z)); PE(22:1(13Z)/20:1(11Z)); PS(22:1(13Z)/20:1(11Z)); Pyrophosphate

References
PMID 22791820, PMID 10893425, PMID 19915674, PMID 1618328, PMID 16554811, PMID 15489334, PMID 9083101, PMID 14702039